One subsystem of Recon2.2_FBC_gene_names_fixed (PhysiCelldFBA/dfba_sbml_models), a genome-scale metabolic model of an organism or community that the file does not name: 19 reactions and 18 genes.
The model file names no subsystems; reactions are grouped by the subsystem or pathway that their identifiers have in BiGG, VMH, KEGG or MetaCyc, so a group may be only a fragment of its pathway.

- H2O + hypoxanthine + dioxygen -> hydrogen peroxide + 9H-xanthine in the peroxisome. xanthine oxidase (EC 1.17.3.2), encoded by HGNC_12805.
- H2O + NAD(1-) + 9H-xanthine -> H+ + NADH(2-) + 7,9-dihydro-1H-purine-2,6,8(3H)-trione in the peroxisome. xanthine dehydrogenase, peroxisomal (EC 1.17.1.4), encoded by HGNC_12805.
- H2O + dioxygen + 9H-xanthine -> hydrogen peroxide + 7,9-dihydro-1H-purine-2,6,8(3H)-trione in the peroxisome. xanthine  oxidase,peroxisomal (EC 1.17.3.2), encoded by HGNC_12805.
- H2O + diphosphate(3-) -> H+ + 2 phosphate in the peroxisome. Pyrophosphate phosphohydrolase EC:3.6.1.1, encoded by HGNC_28883 or HGNC_30042 or HGNC_9226.
- AMP(2-) + H2O -> adenosine + phosphate in the mitochondrion. Adenosine 5-monophosphate phosphohydrolase Purine metabolism EC:3.1.3.5, encoded by HGNC_15769 or HGNC_17144 or HGNC_17818 or HGNC_17820 or HGNC_17819 or HGNC_38831 or HGNC_8021 or HGNC_8022.
- AMP(2-) + diphosphate(3-) <-> adenine + 5-O-phosphonato-alpha-D-ribofuranosyl diphosphate(5-) in the extracellular space. AMP:pyrophosphate phosphoribosyltransferase Purine metabolism EC:2.4.2.7 (EC 2.4.2.8), encoded by HGNC_626.
- GTP(4-) + H2O -> GMP(2-) + H+ + diphosphate(3-) in the cytoplasm. Guanosine 5-triphosphate pyrophosphohydrolase Purine metabolism EC:3.6.1.19, encoded by HGNC_6176.
- H2O + NAD(1-) + 9H-xanthine -> H+ + NADH(2-) + 7,9-dihydro-1H-purine-2,6,8(3H)-trione in the cytoplasm. xanthine:NAD+ oxidoreductase Purine metabolism EC:1.17.1.4, encoded by HGNC_12805.
- urate radical + L-ascorbate <-> monodehydro-L-ascorbate(1-) + 7,9-dihydro-1H-purine-2,6,8(3H)-trione in the cytoplasm. RE2605, no gene assigned.
- H2O + dioxygen + 9H-xanthine -> hydrogen peroxide + 7,9-dihydro-1H-purine-2,6,8(3H)-trione in the cytoplasm. Xanthine:oxygen oxidoreductase Purine metabolism EC:1.17.3.2, encoded by HGNC_12805.
- alloxan + Urea -> hydrogen peroxide + 7,9-dihydro-1H-purine-2,6,8(3H)-trione in the cytoplasm. RE2888, encoded by HGNC_12015 or HGNC_16753.
- alloxan + Urea -> hydrogen peroxide + 7,9-dihydro-1H-purine-2,6,8(3H)-trione in the extracellular space. RE2888, encoded by HGNC_6678.
- alloxan + Urea -> hydrogen peroxide + 7,9-dihydro-1H-purine-2,6,8(3H)-trione in the nucleus. RE2888, encoded by HGNC_7218.
- 5-hydroxyisouric acid + H2O <-> allantoin + CO2 in the cytoplasm. RE3352, no gene assigned.
- adenosine [cytoplasm] + inosine [extracellular space] <-> adenosine [extracellular space] + inosine [cytoplasm]. Facilitated diffusion, no gene assigned.
- AMP(2-) [peroxisome] + ATP(4-) [cytoplasm] <-> AMP(2-) [cytoplasm] + ATP(4-) [peroxisome]. Mitochondrial Carrier (MC) TCDB:2.A.29.20.1, no gene assigned.
- ADP(3-) [cytoplasm] + ATP(4-) [peroxisome] <-> ADP(3-) [peroxisome] + ATP(4-) [cytoplasm]. Utilized transport (EC 2.7.4.6), no gene assigned.
- ATP(4-) [cytoplasm] + phosphate [mitochondrion] -> ATP(4-) [mitochondrion] + phosphate [cytoplasm]. Facilitated diffusion, no gene assigned.
- ADP(3-) [lysosome] + ATP(4-) [cytoplasm] -> ADP(3-) [cytoplasm] + ATP(4-) [lysosome]. Postulated transport reaction, no gene assigned.

Subsystem: Purine catabolism